One subsystem of Actinoplanes_sp_OR16_lcp (mifne/co-cultivation-metabolic-atlas), a genome-scale metabolic model of Actinoplanes sp. OR16: 21 reactions and 18 genes.
The model file names no subsystems; reactions are grouped by the subsystem or pathway that their identifiers have in BiGG, VMH, KEGG or MetaCyc, so a group may be only a fragment of its pathway.

1. GABA transport via ABC system  periplasm
   4-Aminobutanoate [periplasm] + ATP [cytosol] + H2O [cytosol] => 4-Aminobutanoate [cytosol] + ADP [cytosol] + H+ [cytosol] + Phosphate [cytosol]
   Genes: ACTI_42830 and ACTI_42850

2. L Alaninylglutamate  LalaLglu  transport via ABC system  periplasm
   L-alanine-L-glutamate [periplasm] + ATP [cytosol] + H2O [cytosol] => L-alanine-L-glutamate [cytosol] + ADP [cytosol] + H+ [cytosol] + Phosphate [cytosol]
   Genes: (ACTI_27870 and ACTI_27880 and ACTI_51100 and ACTI_51110) or (ACTI_27870 and ACTI_27880 and ACTI_51100 and ACTI_51110 and ACTI_51120)

3. L Alaninylhistidine  Ala His  transport via ABC system  periplasm
   L alaninylhistidine [periplasm] + ATP [cytosol] + H2O [cytosol] => ADP [cytosol] + L alaninylhistidine [cytosol] + H+ [cytosol] + Phosphate [cytosol]
   Genes: (ACTI_27870 and ACTI_27880 and ACTI_51100 and ACTI_51110) or (ACTI_27870 and ACTI_27880 and ACTI_51100 and ACTI_51110 and ACTI_51120)

4. L Alaninylleucine  Ala Leu  transport via ABC system  periplasm
   L alaninylleucine [periplasm] + ATP [cytosol] + H2O [cytosol] => ADP [cytosol] + L alaninylleucine [cytosol] + H+ [cytosol] + Phosphate [cytosol]
   Genes: (ACTI_27870 and ACTI_27880 and ACTI_51100 and ACTI_51110) or (ACTI_27870 and ACTI_27880 and ACTI_51100 and ACTI_51110 and ACTI_51120)

5. L Alaninylthreonine  Ala thr  transport via ABC system  periplasm
   L alaninylthreonine [periplasm] + ATP [cytosol] + H2O [cytosol] => ADP [cytosol] + L alaninylthreonine [cytosol] + H+ [cytosol] + Phosphate [cytosol]
   Genes: (ACTI_27870 and ACTI_27880 and ACTI_51100 and ACTI_51110) or (ACTI_27870 and ACTI_27880 and ACTI_51100 and ACTI_51110 and ACTI_51120)

6. L Alaninyltryptophan  Ala Trp  transport via ABC system  periplasm
   L alaninyltryptophan [periplasm] + ATP [cytosol] + H2O [cytosol] => ADP [cytosol] + L alaninyltryptophan [cytosol] + H+ [cytosol] + Phosphate [cytosol]
   Genes: (ACTI_27870 and ACTI_27880 and ACTI_51100 and ACTI_51110) or (ACTI_27870 and ACTI_27880 and ACTI_51100 and ACTI_51110 and ACTI_51120)

7. Carnosine transport via ABC system  periplasm
   ATP [cytosol] + L-Carnosine [periplasm] + H2O [cytosol] => ADP [cytosol] + L-Carnosine [cytosol] + H+ [cytosol] + Phosphate [cytosol]
   Genes: (ACTI_27870 and ACTI_27880 and ACTI_51100 and ACTI_51110) or (ACTI_27870 and ACTI_27880 and ACTI_51100 and ACTI_51110 and ACTI_51120)

8. Dimethyl sulfone transport via ABC system  periplasm
   ATP [cytosol] + Dimethyl sulfone [periplasm] + H2O [cytosol] => ADP [cytosol] + Dimethyl sulfone [cytosol] + H+ [cytosol] + Phosphate [cytosol]
   Genes: (ACTI_56720 and ACTI_56730) or (ACTI_48290 and ACTI_48300 and ACTI_58450)

9. L Glycinylglutamine  Gly Gln  transport via ABC system  periplasm
   ATP [cytosol] + L glycinylglutamine [periplasm] + H2O [cytosol] => ADP [cytosol] + L glycinylglutamine [cytosol] + H+ [cytosol] + Phosphate [cytosol]
   Genes: (ACTI_27870 and ACTI_27880 and ACTI_51100 and ACTI_51110) or (ACTI_27870 and ACTI_27880 and ACTI_51100 and ACTI_51110 and ACTI_51120)

10. L Glycinylglutamate  Gly Glu  transport via ABC system  periplasm
   ATP [cytosol] + L glycinylglutamate [periplasm] + H2O [cytosol] => ADP [cytosol] + L glycinylglutamate [cytosol] + H+ [cytosol] + Phosphate [cytosol]
   Genes: (ACTI_27870 and ACTI_27880 and ACTI_51100 and ACTI_51110) or (ACTI_27870 and ACTI_27880 and ACTI_51100 and ACTI_51110 and ACTI_51120)

11. L Glycinilglycine  Gly Gly  transport via ABC system  periplasm
   ATP [cytosol] + Glycylglycine [periplasm] + H2O [cytosol] => ADP [cytosol] + Glycylglycine [cytosol] + H+ [cytosol] + Phosphate [cytosol]
   Genes: (ACTI_27870 and ACTI_27880 and ACTI_51100 and ACTI_51110) or (ACTI_27870 and ACTI_27880 and ACTI_51100 and ACTI_51110 and ACTI_51120)

12. L Glycinylmethionine  Gly Met  transport via ABC system  periplasm
   ATP [cytosol] + L Glycinylmethionine [periplasm] + H2O [cytosol] => ADP [cytosol] + L Glycinylmethionine [cytosol] + H+ [cytosol] + Phosphate [cytosol]
   Genes: (ACTI_27870 and ACTI_27880 and ACTI_51100 and ACTI_51110) or (ACTI_27870 and ACTI_27880 and ACTI_51100 and ACTI_51110 and ACTI_51120)

13. L Glycinilphenylalanin  Gly Phe  transport via ABC system  periplasm
   ATP [cytosol] + Glycylphenylalanine [periplasm] + H2O [cytosol] => ADP [cytosol] + Glycylphenylalanine [cytosol] + H+ [cytosol] + Phosphate [cytosol]
   Genes: (ACTI_27870 and ACTI_27880 and ACTI_51100 and ACTI_51110) or (ACTI_27870 and ACTI_27880 and ACTI_51100 and ACTI_51110 and ACTI_51120)

14. L Glycinylserine  Gly Ser  transport via ABC system  periplasm
   ATP [cytosol] + L glycinylserine [periplasm] + H2O [cytosol] => ADP [cytosol] + L glycinylserine [cytosol] + H+ [cytosol] + Phosphate [cytosol]
   Genes: (ACTI_27870 and ACTI_27880 and ACTI_51100 and ACTI_51110) or (ACTI_27870 and ACTI_27880 and ACTI_51100 and ACTI_51110 and ACTI_51120)

15. L Histidinylglycine  His Gly  transport via ABC system  periplasm
   ATP [cytosol] + H2O [cytosol] + L histidinylglycine [periplasm] => ADP [cytosol] + H+ [cytosol] + L histidinylglycine [cytosol] + Phosphate [cytosol]
   Genes: (ACTI_27870 and ACTI_27880 and ACTI_51100 and ACTI_51110) or (ACTI_27870 and ACTI_27880 and ACTI_51100 and ACTI_51110 and ACTI_51120)

16. L Histidinylhistidine  His His  transport via ABC system  periplasm
   ATP [cytosol] + H2O [cytosol] + L histidinylhistidine [periplasm] => ADP [cytosol] + H+ [cytosol] + L histidinylhistidine [cytosol] + Phosphate [cytosol]
   Genes: (ACTI_27870 and ACTI_27880 and ACTI_51100 and ACTI_51110) or (ACTI_27870 and ACTI_27880 and ACTI_51100 and ACTI_51110 and ACTI_51120)

17. L leucylleucine  leuleu  transport via ABC system  periplasm
   ATP [cytosol] + H2O [cytosol] + Leucylleucine [periplasm] => ADP [cytosol] + H+ [cytosol] + Leucylleucine [cytosol] + Phosphate [cytosol]
   Genes: (ACTI_27870 and ACTI_27880 and ACTI_51100 and ACTI_51110) or (ACTI_27870 and ACTI_27880 and ACTI_51100 and ACTI_51110 and ACTI_51120)

18. Phenylacetaldehyde transport via ABC system  periplasm
   ATP [cytosol] + H2O [cytosol] + Phenylacetaldehyde [periplasm] => ADP [cytosol] + H+ [cytosol] + Phenylacetaldehyde [cytosol] + Phosphate [cytosol]
   Genes: ACTI_41440

19. Phenyl ethylamine transport via ABC system  periplasm
   ATP [cytosol] + H2O [cytosol] + Phenethylamine [periplasm] => ADP [cytosol] + H+ [cytosol] + Phenethylamine [cytosol] + Phosphate [cytosol]
   Genes: ACTI_41440

20. Urea transport via ABC system (periplasm)
   ATP [cytosol] + H2O [cytosol] + Urea [periplasm] => ADP [cytosol] + H+ [cytosol] + Phosphate [cytosol] + Urea [cytosol]
   Genes: (ACTI_33400 and ACTI_33410 and ACTI_33420 and ACTI_33430) or (ACTI_33400 and ACTI_33410 and ACTI_33420 and ACTI_33430 and ACTI_33440)
   Rhea 32803, 32804; MetaNetX MNXR105155

21. Pentanesulfonate transport via ABC system  periplasm
   ATP [cytosol] + H2O [cytosol] + Pentanesulfonate [periplasm] => ADP [cytosol] + H+ [cytosol] + Pentanesulfonate [cytosol] + Phosphate [cytosol]
   Genes: (ACTI_56720 and ACTI_56730) or (ACTI_48290 and ACTI_48300 and ACTI_58450)
   MetaNetX MNXR105297

Genes: ACTI_42830, ACTI_42850, ACTI_27870, ACTI_27880, ACTI_51100, ACTI_51110, ACTI_51120, ACTI_56720, ACTI_56730, ACTI_48290, ACTI_48300, ACTI_58450, ACTI_41440, ACTI_33400, ACTI_33410, ACTI_33420, ACTI_33430, ACTI_33440

Subsystem: Transport, ABC system